AGORA2 Clostridiaceae nov ERR2221345: genome-scale metabolic model of Clostridiaceae nov ERR2221345 (version 2.01)
AGORA2 reconstructs the metabolism of human-associated microbes: drafts from KBase/ModelSEED refined with the DEMETER pipeline (Heinken et al. 2023, PMID 36658342).

The model has 994 reactions, 945 metabolites and 625 genes. Metabolites by compartment: cytosol 845, extracellular space 100.

Subsystems (reactions, genes):
- Glycerophospholipid metabolism: 182, 21
- Exchange/demand reaction: 108, 109
- Transport, extracellular: 106, 94
- Fatty acid synthesis: 77, 9
- Nucleotide interconversion: 47, 32
- Cell wall biosynthesis: 42, 22
- Vitamin B12 metabolism: 25, 12
- Glycolysis/gluconeogenesis: 23, 21
- Pyrimidine synthesis: 23, 22
- Peptide metabolism: 18, 6
- Pyruvate metabolism: 17, 19
- NAD metabolism: 17, 15
- Methionine and cysteine metabolism: 16, 17
- Glycine, serine, alanine, and threonine metabolism: 15, 21
- Ubiquinone and other terpenoid-quinone biosynthesis: 14, 1
- Terpenoid backbone biosynthesis: 14, 8
- Arginine and proline metabolism: 13, 12
- Pyrimidine catabolism: 13, 9
- Folate metabolism: 12, 9
- Purine catabolism: 11, 18
- Valine, leucine, and isoleucine metabolism: 11, 9
- Purine synthesis: 11, 9
- Aminosugar metabolism: 11, 17
- Pentose phosphate pathway: 11, 13
- Phenylalanine metabolism: 10, 9
- CoA synthesis: 9, 7
- Lysine metabolism: 8, 9
- Fatty acid oxidation: 8, 5
- Alanine and aspartate metabolism: 7, 12
- Thiamine metabolism: 7, 11
- Citric acid cycle: 7, 13
- Histidine metabolism: 7, 8
- Pentose and glucuronate interconversions: 5, 4
- Reactions with no subsystem: 5, 5
- Heme synthesis: 5, 5
- Glutamate metabolism: 5, 8
- Beta-alanine metabolism: 4, 2
- Butanoate metabolism: 4, 7
- Urea cycle: 4, 4
- Nucleotide salvage pathway: 4, 5
- Cholesterol metabolism: 4, 4
- Fructose and mannose metabolism: 4, 6
- Vitamin B2 metabolism: 4, 6
- Galactose metabolism: 4, 6
- Glyoxylate and dicarboxylate metabolism: 4, 4
- Vitamin B6 metabolism: 3, 5
- Glutathione metabolism: 3, 7
- Propanoate metabolism: 3, 3
- Tryptophan metabolism: 2, 3
- Tetrahydrobiopterin metabolism: 2, 2
- Others: 2, 2
- Lipopolysaccharide biosynthesis: 2, 2
- tRNA Charging: 2, 2
- Nitrogen metabolism: 2, 1
- Unassigned: 2, 4
- ROS detoxification: 2, 4
- Biotin metabolism: 1, 3
- Aminobenzoate degradation: 1, 1
- Benzoate degradation: 1, 1
- Miscellaneous: 1, 0
- Inositol phosphate metabolism: 1, 1
- Starch and sucrose metabolism: 1, 1
- Naphthalene degradation: 1, 1
- Oxidative phosphorylation: 1, 2
- Lipoate metabolism: 1, 2
- Biosynthesis of siderophore group nonribosomal peptides: 1, 1
- Selenoamino acid metabolism: 1, 1
- Sulfur metabolism: 1, 3
- Tyrosine metabolism: 1, 4